One subsystem of AGORA2 Helicobacter pylori HP250BSi, a genome-scale metabolic model of Helicobacter pylori HP250BSi, version 2.01: 15 reactions and 17 genes.
Reactions are grouped by the subsystem they have in other AGORA2 strains.

1. O3-acetyl-L-serine:pyrazole 1-(2-amino-2-carboxyethyl)transferase
   O-Acetyl-L-serine + Pyrazole ⇌ Acetate + beta-Pyrazol-1-ylalanine + H+  (cytoplasm)
   Genes: WP_001949367.1

2. L-2-amino-3-oxobutanoate decarboxylation (spontaneous), EC 1.1.1.381
   L-2-amino-3-oxobutanoic acid + H+ → ammonioacetone + CO2  (cytoplasm)
   Genes: HMPREF1447_RS06800
   MetaNetX MNXR68366

3. aspartate kinase, irreversible
   L-aspartate + ATP → 4-Phospho-L-aspartate + ADP  (cytoplasm)
   Genes: 1159075.3.1095.peg

4. aspartate-semialdehyde dehydrogenase, EC 1.2.1.11
   L-Aspartate 4-semialdehyde + NADP+ + phosphate ⇌ 4-Phospho-L-aspartate + H+ + NADPH  (cytoplasm)
   Genes: 1159075.3.1058_2.peg
   MetaNetX MNXR832

5. choline dehydrogenase, EC 1.1.1.-, 1.1.1.1
   Choline + NAD+ → betaine aldehyde + H+ + NADH  (cytoplasm)
   Genes: HMPREF1447_RS03840 or HMPREF1447_RS01155 or WP_025448456.1
   Rhea 33054; KEGG R08557; MetaNetX MNXR96697

6. homoserine dehydrogenase (NADH), EC 1.1.1.3
   L-homoserine + NAD+ ⇌ L-Aspartate 4-semialdehyde + H+ + NADH  (cytoplasm)
   Genes: 1159075.3.298.peg
   MetaNetX MNXR3044

7. homoserine dehydrogenase (NADPH), EC 1.1.1.3
   L-homoserine + NADP+ ⇌ L-Aspartate 4-semialdehyde + H+ + NADPH  (cytoplasm)
   Genes: 1159075.3.298.peg
   MetaNetX MNXR3045

8. homoserine kinase, EC 2.7.1.39
   ATP + L-homoserine → ADP + H+ + O-phosphonato-L-homoserine(2-)  (cytoplasm)
   Genes: 1159075.3.565_6.peg
   Rhea 13988; KEGG R01771; MetaNetX MNXR100737

9. Threonine Synthase, EC 4.2.3.1
   H2O + O-phosphonato-L-homoserine(2-) → phosphate + L-threonine  (cytoplasm)
   Genes: 1159075.3.1175.peg
   KEGG R01466; MetaNetX MNXR104846

10. O-carbamoyl-L-serine ammonia-lyase (decarboxylating; pyruvate-forming)
   H2O + H+ + O-Carbamoyl-L-serine ⇌ CO2 + 2 Ammonium + Pyruvate  (cytoplasm)
   Genes: WP_001949724.1

11. 3-Phospho-D-glycerateNAD+ 2-oxidoreductase, EC 1.1.1.95
   3-Phospho-D-glycerate + NAD+ ⇌ 3-phosphonatooxypyruvate(3-) + H+ + NADH  (cytoplasm)
   Genes: 1159075.3.1008.peg or 1159075.3.1178.peg
   MetaNetX MNXR4184

12. Phosphoserine Transaminase, EC 2.6.1.52
   3-phosphonatooxypyruvate(3-) + L-glutamate → 2-Oxoglutarate + O-Phospho-L-serine  (cytoplasm)
   Genes: 1159075.3.117_2.peg
   Rhea 14332; KEGG R04173; MetaNetX MNXR103225

13. Phosphoserine Phosphatase (L-Serine), EC 3.1.3.3
   H2O + O-Phospho-L-serine → phosphate + L-serine  (cytoplasm)
   Genes: 1159075.3.1522_4.peg
   Rhea 21211; KEGG R00582; MetaNetX MNXR103260

14. L-Serine hydro-lyase (adding homocysteine)
   Hydrogen sulfide + L-serine → L-cysteine + H2O  (cytoplasm)
   Genes: HMPREF1447_RS01730
   MetaNetX MNXR35532

15. Glycine Hydroxymethyltransferase, Reversible, EC 2.1.2.1
   L-serine + 5,6,7,8-Tetrahydrofolate ⇌ Glycine + H2O + 5,10-Methylenetetrahydrofolate  (cytoplasm)
   Genes: 1159075.3.1390.peg
   Rhea 15484; KEGG R00945; MetaNetX MNXR100142

Genes: WP_001949367.1, HMPREF1447_RS06800, 1159075.3.1058_2.peg, 1159075.3.1095.peg, HMPREF1447_RS03840, HMPREF1447_RS01155, WP_025448456.1, HMPREF1447_RS01730, 1159075.3.1390.peg, 1159075.3.298.peg, 1159075.3.565_6.peg, WP_001949724.1, 1159075.3.1008.peg, 1159075.3.1178.peg, 1159075.3.117_2.peg, 1159075.3.1522_4.peg, 1159075.3.1175.peg

Subsystem: Glycine, serine, alanine, and threonine metabolism